One subsystem of KBase model GCF_002075285.2, a genome-scale metabolic model of Halomicronema hongdechloris C2206: 85 reactions and 11 genes.
The model file names no subsystems; reactions are grouped by the subsystem or pathway that their identifiers have in BiGG, VMH, KEGG or MetaCyc, so a group may be only a fragment of its pathway.

1. Lysophospholipase L1 (2-acylglycerophosphoethanolamine, n-C16:1) (periplasm), EC 3.1.1.5
   H2O + 1-Acyl-sn-glycero-3-phosphoethanolamine hexadec-9-enoyl <=> H+ + Glycerophosphoethanolamine + hexadecenoate  (cytosol)
   Genes: XM38_RS06830

2. Lysophospholipase L2 (2-acylglycerophosphoethanolamine, n-C12:0), EC 3.1.1.5
   H2O + 2-Acyl-sn-glycero-3-phosphoethanolamine dodecanoyl <=> H+ + Glycerophosphoethanolamine + ddca  (cytosol)
   Genes: XM38_RS06830

3. Lysophospholipase L1 (2-acylglycerophosphoethanolamine, n-C18:1) (periplasm), EC 3.1.1.5
   H2O + L-2-Lysophosphatidylethanolamine <=> H+ + Glycerophosphoethanolamine + octadecenoate  (cytosol)
   Genes: XM38_RS06830

4. Lysophospholipase L2 (2-acylglycerophosphoethanolamine, n-C16:0), EC 3.1.1.5
   H2O + 2-Acyl-sn-glycero-3-phosphoethanolamine (n-C16:0) <=> H+ + Palmitate + Glycerophosphoethanolamine  (cytosol)
   Genes: XM38_RS06830

5. Lysophospholipase L1 (2-acylglycerophosphotidate, n-C16:0) (periplasm), EC 3.1.1.5
   H2O + 1-hexadecanoyl-sn-glycerol 3-phosphate <=> 2 H+ + Glycerol-3-phosphate + Palmitate  (cytosol)
   Genes: XM38_RS06830

6. Lysophospholipase L2 (2-acylglycerophosphotidate, n-C12:0), EC 3.1.1.5
   H2O + 2-dodecanoyl-sn-glycerol 3-phosphate <=> 2 H+ + Glycerol-3-phosphate + ddca  (cytosol)
   Genes: XM38_RS06830

7. Lysophospholipase L1 (2-acylglycerophosphotidate, n-C12:0) (periplasm), EC 3.1.1.5
   H2O + 1-dodecanoyl-sn-glycerol 3-phosphate <=> H+ + Glycerol-3-phosphate + ddca  (cytosol)
   Genes: XM38_RS06830

8. Lysophospholipase L2 (2-acylglycerophosphotidate, n-C18:1), EC 3.1.1.5
   H2O + 2-octadec-11-enoyl-sn-glycerol 3-phosphate <=> 2 H+ + Glycerol-3-phosphate + octadecenoate  (cytosol)
   Genes: XM38_RS06830

9. Glycerophosphodiester phosphodiesterase (Glycerophosphoglycerol), EC 3.1.4.46
   H2O + Glycerophosphoglycerol <=> H+ + Glycerol-3-phosphate + Glycerol  (cytosol)
   Genes: XM38_RS24695

10. Lysophospholipase L1 (2-acylglycerophosphotidate, n-C18:1) (periplasm), EC 3.1.1.5
   H2O + 1-octadec-11-enoyl-sn-glycerol 3-phosphate <=> 2 H+ + Glycerol-3-phosphate + octadecenoate  (cytosol)
   Genes: XM38_RS06830

11. sn-Glycerol-3-phosphate:NADP+ 2-oxidoreductase, EC 1.1.1.94
   NADP + Glycerol-3-phosphate <=> NADPH + H+ + Glycerone-phosphate  (cytosol)
   Genes: XM38_RS11085
   KEGG R00844

12. sn-Glycerol-3-phosphate:NAD+ 2-oxidoreductase, EC 1.1.1.8, 1.1.1.94
   NAD + Glycerol-3-phosphate <=> NADH + H+ + Glycerone-phosphate  (cytosol)
   Genes: XM38_RS11085
   KEGG R00842

13. sn-Glycerol-3-phosphate:(acceptor) 2-oxidoreductase, EC 1.1.5.3, 1.1.99.5
   FAD + H+ + Glycerol-3-phosphate <=> Glycerone-phosphate + FADH2  (cytosol)
   Genes: XM38_RS19730
   KEGG R00848

14. glycerol-3-phosphate acyltransferase (C18:0), EC 2.3.1.15
   H+ + Glycerol-3-phosphate + Octadecanoyl-ACP => ACP + 1-octadecanoyl-sn-glycerol 3-phosphate  (cytosol)
   Genes: XM38_RS23460 and XM38_RS17910

15. Lysophospholipase L1 (2-acylglycerophosphotidate, n-C18:0) (periplasm), EC 3.1.1.5
   H2O + 1-octadecanoyl-sn-glycerol 3-phosphate <=> H+ + Glycerol-3-phosphate + ocdca  (cytosol)
   Genes: XM38_RS06830

16. Phosphatidylglycerol synthase (n-C16:0), EC 2.7.8.5
   Glycerol-3-phosphate + CDP-1,2-dihexadecanoylglycerol <=> CMP + Phosphatidylglycerophosphate dihexadecanoyl  (cytosol)
   Genes: XM38_RS08725

17. Phosphatidylglycerol synthase (n-C18:1), EC 2.7.8.5
   Glycerol-3-phosphate + CDP-1,2-dioctadec-11-enoylglycerol <=> CMP + Phosphatidylglycerophosphate dioctadec-11-enoyl  (cytosol)
   Genes: XM38_RS08725

18. Lysophospholipase L2 (2-acylglycerophosphotidate, n-C18:0), EC 3.1.1.5
   H2O + 2-octadecanoyl-sn-glycerol 3-phosphate <=> 2 H+ + Glycerol-3-phosphate + ocdca  (cytosol)
   Genes: XM38_RS06830

19. Lysophospholipase L2 (2-acylglycerophosphotidate, n-C16:1), EC 3.1.1.5
   H2O + 2-hexadec-9-enoyl-sn-glycerol 3-phosphate <=> 2 H+ + Glycerol-3-phosphate + hexadecenoate  (cytosol)
   Genes: XM38_RS06830

20. glycerol-3-phosphate acyltransferase (C12:0), EC 2.3.1.15
   Glycerol-3-phosphate + Dodecanoyl-ACP => ACP + 1-dodecanoyl-sn-glycerol 3-phosphate  (cytosol)
   Genes: XM38_RS23460 and XM38_RS17910

21. 1-tetradecanoyl-sn-glycerol 3-phosphate O-acyltransferase (n-C12:0), EC 2.3.1.51
   H+ + Dodecanoyl-ACP + 1-dodecanoyl-sn-glycerol 3-phosphate => ACP + 1,2-didodecanoyl-sn-glycerol 3-phosphate  (cytosol)
   Genes: XM38_RS13855 and XM38_RS17925

22. CDP-diacylglycerol synthetase (n-C12:0), EC 2.7.7.41
   CTP + 1,2-didodecanoyl-sn-glycerol 3-phosphate <=> PPi + H+ + CDP-1,2-didodecanoylglycerol  (cytosol)
   Genes: XM38_RS24140

23. Phosphatidylglycerol synthase (n-C12:0), EC 2.7.8.5
   Glycerol-3-phosphate + CDP-1,2-didodecanoylglycerol <=> CMP + Phosphatidylglycerophosphate didodecanoyl  (cytosol)
   Genes: XM38_RS08725

24. diacylglycerol kinase (n-C12:0), EC 2.7.1.107
   ATP + 1,2-Diacyl-sn-glycerol didodecanoyl <=> ADP + 1,2-didodecanoyl-sn-glycerol 3-phosphate  (cytosol)
   Genes: XM38_RS11800

25. Phosphatidylglycerol synthase (n-C18:0), EC 2.7.8.5
   Glycerol-3-phosphate + CDP-1,2-dioctadecanoylglycerol <=> CMP + Phosphatidylglycerophosphate dioctadecanoyl  (cytosol)
   Genes: XM38_RS08725

26. Lysophospholipase L2 (2-acylglycerophosphotidate, n-C16:0), EC 3.1.1.5
   H2O + 2-hexadecanoyl-sn-glycerol 3-phosphate <=> 2 H+ + Glycerol-3-phosphate + Palmitate  (cytosol)
   Genes: XM38_RS06830

27. glycerol-3-phosphate acyltransferase (C14:0), EC 2.3.1.15
   Glycerol-3-phosphate + Myristoyl-ACP => ACP + 1-tetradecanoyl-sn-glycerol 3-phosphate  (cytosol)
   Genes: XM38_RS23460 and XM38_RS17910

28. 1-tetradecanoyl-sn-glycerol 3-phosphate O-acyltransferase (n-C14:0), EC 2.3.1.51
   H+ + Myristoyl-ACP + 1-tetradecanoyl-sn-glycerol 3-phosphate => ACP + 1,2-ditetradecanoyl-sn-glycerol 3-phosphate  (cytosol)
   Genes: XM38_RS13855 and XM38_RS17925

29. CDP-diacylglycerol synthetase (n-C14:0), EC 2.7.7.41
   CTP + 1,2-ditetradecanoyl-sn-glycerol 3-phosphate <=> PPi + H+ + CDP-1,2-ditetradecanoylglycerol  (cytosol)
   Genes: XM38_RS24140

30. Phosphatidylglycerol synthase (n-C14:0), EC 2.7.8.5
   Glycerol-3-phosphate + CDP-1,2-ditetradecanoylglycerol <=> CMP + Phosphatidylglycerophosphate ditetradecanoyl  (cytosol)
   Genes: XM38_RS08725

31. diacylglycerol kinase (n-C14:0), EC 2.7.1.107
   ATP + 1,2-Diacyl-sn-glycerol ditetradecanoyl <=> ADP + 1,2-ditetradecanoyl-sn-glycerol 3-phosphate  (cytosol)
   Genes: XM38_RS11800

32. Lysophospholipase L1 (2-acylglycerophosphotidate, n-C14:0) (periplasm), EC 3.1.1.5
   H2O + 1-tetradecanoyl-sn-glycerol 3-phosphate <=> H+ + Glycerol-3-phosphate + Myristic acid  (cytosol)
   Genes: XM38_RS06830

33. glycerol-3-phosphate acyltransferase (C18:1), EC 2.3.1.15
   2 H+ + Glycerol-3-phosphate + Octadecenoyl-ACP => ACP + 1-octadec-11-enoyl-sn-glycerol 3-phosphate  (cytosol)
   Genes: XM38_RS23460 and XM38_RS17910

34. 1-octadec-7-enoyl-sn-glycerol 3-phosphate O-acyltransferase (n-C18:1), EC 2.3.1.51
   H+ + Octadecenoyl-ACP + 1-octadec-11-enoyl-sn-glycerol 3-phosphate => ACP + 1,2-dioctadec-11-enoyl-sn-glycerol 3-phosphate  (cytosol)
   Genes: XM38_RS13855 and XM38_RS17925

35. diacylglycerol kinase (n-C18:1), EC 2.7.1.107
   ATP + 1,2-Diacyl-sn-glycerol dioctadec-11-enoyl <=> ADP + 1,2-dioctadec-11-enoyl-sn-glycerol 3-phosphate  (cytosol)
   Genes: XM38_RS11800

36. CDP-diacylglycerol synthetase (n-C18:1), EC 2.7.7.41
   CTP + 1,2-dioctadec-11-enoyl-sn-glycerol 3-phosphate <=> PPi + H+ + CDP-1,2-dioctadec-11-enoylglycerol  (cytosol)
   Genes: XM38_RS24140

37. Phosphatidylglycerol synthase (n-C14:1), EC 2.7.8.5
   Glycerol-3-phosphate + CDP-1,2-ditetradec-7-enoylglycerol <=> CMP + Phosphatidylglycerophosphate ditetradec-7-enoyl  (cytosol)
   Genes: XM38_RS08725

38. sn-Glycero-3-phosphoethanolamine glycerophosphohydrolase, EC 3.1.4.2, 3.1.4.46
   H2O + Glycerophosphoethanolamine <=> H+ + Glycerol-3-phosphate + Aminoethanol  (cytosol)
   Genes: XM38_RS24695
   KEGG R01470

39. Lysophospholipase L2 (2-acylglycerophosphotidate, n-C14:0), EC 3.1.1.5
   H2O + 2-tetradecanoyl-sn-glycerol 3-phosphate <=> 2 H+ + Glycerol-3-phosphate + Myristic acid  (cytosol)
   Genes: XM38_RS06830

40. glycerol-3-phosphate acyltransferase (C14:1), EC 2.3.1.15
   2 H+ + Glycerol-3-phosphate + Tetradecenoyl-ACP => ACP + 1-tetradec-7-enoyl-sn-glycerol 3-phosphate  (cytosol)
   Genes: XM38_RS23460 and XM38_RS17910

41. Lysophospholipase L1 (2-acylglycerophosphotidate, n-C14:1) (periplasm), EC 3.1.1.5
   H2O + 1-tetradec-7-enoyl-sn-glycerol 3-phosphate => 2 H+ + Glycerol-3-phosphate + tetradecenoate  (cytosol)
   Genes: XM38_RS06830

42. glycerol-3-phosphate acyltransferase (C16:1), EC 2.3.1.15
   2 H+ + Glycerol-3-phosphate + Hexadecenoyl-ACP => ACP + 1-hexadec-9-enoyl-sn-glycerol 3-phosphate  (cytosol)
   Genes: XM38_RS23460 and XM38_RS17910

43. 1-hexadec-7-enoyl-sn-glycerol 3-phosphate O-acyltransferase (n-C16:1), EC 2.3.1.51
   H+ + Hexadecenoyl-ACP + 1-hexadec-9-enoyl-sn-glycerol 3-phosphate => ACP + 1,2-dihexadec-9-enoyl-sn-glycerol 3-phosphate  (cytosol)
   Genes: XM38_RS13855 and XM38_RS17925

44. CDP-diacylglycerol synthetase (n-C16:1), EC 2.7.7.41
   CTP + 1,2-dihexadec-9-enoyl-sn-glycerol 3-phosphate <=> PPi + H+ + CDP-1,2-dihexadec-9-enoylglycerol  (cytosol)
   Genes: XM38_RS24140

45. Phosphatidylglycerol synthase (n-C16:1), EC 2.7.8.5
   Glycerol-3-phosphate + CDP-1,2-dihexadec-9-enoylglycerol <=> CMP + Phosphatidylglycerophosphate dihexadec-9-enoyl  (cytosol)
   Genes: XM38_RS08725

46. diacylglycerol kinase (n-C16:1), EC 2.7.1.107
   ATP + 1,2-Diacyl-sn-glycerol dihexadec-9-enoyl <=> ADP + 1,2-dihexadec-9-enoyl-sn-glycerol 3-phosphate  (cytosol)
   Genes: XM38_RS11800

47. Lysophospholipase L1 (2-acylglycerophosphotidate, n-C16:1) (periplasm), EC 3.1.1.5
   H2O + 1-hexadec-9-enoyl-sn-glycerol 3-phosphate <=> 2 H+ + Glycerol-3-phosphate + hexadecenoate  (cytosol)
   Genes: XM38_RS06830

48. glycerol-3-phosphate acyltransferase (C16:0), EC 2.3.1.15
   2 H+ + Glycerol-3-phosphate + Palmitoyl-ACP => ACP + 1-hexadecanoyl-sn-glycerol 3-phosphate  (cytosol)
   Genes: XM38_RS23460 and XM38_RS17910

49. 1-hexadecanoyl-sn-glycerol 3-phosphate O-acyltransferase (n-C16:0), EC 2.3.1.51
   H+ + Palmitoyl-ACP + 1-hexadecanoyl-sn-glycerol 3-phosphate => ACP + 1,2-dihexadecanoyl-sn-glycerol 3-phosphate  (cytosol)
   Genes: XM38_RS13855 and XM38_RS17925

50. diacylglycerol kinase (n-C16:0), EC 2.7.1.107
   ATP + 1,2-Diacyl-sn-glycerol dihexadecanoyl <=> ADP + 1,2-dihexadecanoyl-sn-glycerol 3-phosphate  (cytosol)
   Genes: XM38_RS11800

51. CDP-diacylglycerol synthetase (n-C16:0), EC 2.7.7.41
   CTP + 1,2-dihexadecanoyl-sn-glycerol 3-phosphate <=> PPi + H+ + CDP-1,2-dihexadecanoylglycerol  (cytosol)
   Genes: XM38_RS24140

52. Lysophospholipase L1 (2-acylglycerophosphoglycerol, n-C16:1) (periplasm), EC 3.1.1.5
   H2O + 1-Acyl-sn-glycero-3-phosphoglycerol hexadec-9-enoyl <=> H+ + Glycerophosphoglycerol + hexadecenoate  (cytosol)
   Genes: XM38_RS06830

53. Lysophospholipase L2 (2-acylglycerophosphoglycerol, n-C12:0), EC 3.1.1.5
   H2O + 2-Acyl-sn-glycero-3-phosphoglycerol dodecanoyl <=> H+ + ddca + Glycerophosphoglycerol  (cytosol)
   Genes: XM38_RS06830

54. Lysophospholipase L1 (2-acylglycerophosphoethanolamine, n-C12:0) (periplasm), EC 3.1.1.5
   H2O + 1-Acyl-sn-glycero-3-phosphoethanolamine dodecanoyl <=> H+ + Glycerophosphoethanolamine + ddca  (cytosol)
   Genes: XM38_RS06830

55. Lysophospholipase L2 (2-acylglycerophosphoethanolamine, n-C18:1), EC 3.1.1.5
   H2O + 2-Acyl-sn-glycero-3-phosphoethanolamine octadec-11-enoyl <=> H+ + Glycerophosphoethanolamine + octadecenoate  (cytosol)
   Genes: XM38_RS06830

56. Lysophospholipase L2 (2-acylglycerophosphoethanolamine, n-C14:0), EC 3.1.1.5
   H2O + 2-Acyl-sn-glycero-3-phosphoethanolamine tetradecanoyl <=> H+ + Glycerophosphoethanolamine + Myristic acid  (cytosol)
   Genes: XM38_RS06830

57. Lysophospholipase L2 (2-acylglycerophosphoethanolamine, n-C18:0), EC 3.1.1.5
   H2O + 2-Acyl-sn-glycero-3-phosphoethanolamine (n-C18:0) <=> H+ + Glycerophosphoethanolamine + ocdca  (cytosol)
   Genes: XM38_RS06830

58. Lysophospholipase L1 (2-acylglycerophosphoethanolamine, n-C14:0) (periplasm), EC 3.1.1.5
   H2O + 1-Acyl-sn-glycero-3-phosphoethanolamine tetradecanoyl <=> H+ + Glycerophosphoethanolamine + Myristic acid  (cytosol)
   Genes: XM38_RS06830

59. Lysophospholipase L1 (2-acylglycerophosphoethanolamine, n-C16:0) (periplasm), EC 3.1.1.5
   H2O + 1-Acyl-sn-glycero-3-phosphoethanolamine hexadecanoyl <=> H+ + Palmitate + Glycerophosphoethanolamine  (cytosol)
   Genes: XM38_RS06830

60. Lysophospholipase L1 (2-acylglycerophosphoglycerol, n-C16:0) (periplasm), EC 3.1.1.5
   H2O + 1-Acyl-sn-glycero-3-phosphoglycerol hexadecanoyl <=> H+ + Palmitate + Glycerophosphoglycerol  (cytosol)
   Genes: XM38_RS06830

61. Lysophospholipase L2 (2-acylglycerophosphoglycerol, n-C16:0), EC 3.1.1.5
   H2O + 2-Acyl-sn-glycero-3-phosphoglycerol hexadecanoyl <=> H+ + Palmitate + Glycerophosphoglycerol  (cytosol)
   Genes: XM38_RS06830

62. Lysophospholipase L1 (2-acylglycerophosphoglycerol, n-C18:0) (periplasm), EC 3.1.1.5
   H2O + 1-Acyl-sn-glycero-3-phosphoglycerol octadecanoyl <=> H+ + ocdca + Glycerophosphoglycerol  (cytosol)
   Genes: XM38_RS06830

63. Lysophospholipase L2 (2-acylglycerophosphoglycerol, n-C18:0), EC 3.1.1.5
   H2O + 2-Acyl-sn-glycero-3-phosphoglycerol octadecanoyl <=> H+ + ocdca + Glycerophosphoglycerol  (cytosol)
   Genes: XM38_RS06830

64. Phospholipase A1 (phosphatidylglycerol, n-C18:0) (periplasm), EC 3.1.1.32
   H+ + ocdca + 2-Acyl-sn-glycero-3-phosphoglycerol octadecanoyl => H2O + Phosphatidylglycerol dioctadecanoyl  (cytosol)

65. Phospholipase A2 (phosphatidylethanolamine, n-C18:0) (periplasm), EC 3.1.1.4
   3 H+ + ocdca + L-2-Lysophosphatidylethanolamine => H2O + phosphatidylethanolamine dioctadecanoyl  (cytosol)

66. Lysophospholipase L1 (2-acylglycerophosphoglycerol, n-C14:1) (periplasm), EC 3.1.1.5
   H2O + 1-Acyl-sn-glycero-3-phosphoglycerol tetradec-7-enoyl <=> H+ + Glycerophosphoglycerol + tetradecenoate  (cytosol)
   Genes: XM38_RS06830

67. Lysophospholipase L2 (2-acylglycerophosphoglycerol, n-C14:0), EC 3.1.1.5
   H2O + 2-Acyl-sn-glycero-3-phosphoglycerol tetradecanoyl <=> H+ + Glycerophosphoglycerol + Myristic acid  (cytosol)
   Genes: XM38_RS06830

68. Lysophospholipase L2 (2-acylglycerophosphoglycerol, n-C18:1), EC 3.1.1.5
   H2O + 2-Acyl-sn-glycero-3-phosphoglycerol octadec-11-enoyl <=> H+ + Glycerophosphoglycerol + octadecenoate  (cytosol)
   Genes: XM38_RS06830

69. Lysophospholipase L1 (2-acylglycerophosphoglycerol, n-C12:0) (periplasm), EC 3.1.1.5
   H2O + 1-Acyl-sn-glycero-3-phosphoglycerol dodecanoyl <=> H+ + ddca + Glycerophosphoglycerol  (cytosol)
   Genes: XM38_RS06830

70. Lysophospholipase L1 (2-acylglycerophosphoglycerol, n-C14:0) (periplasm), EC 3.1.1.5
   H2O + 1-Acyl-sn-glycero-3-phosphoglycerol tetradecanoyl <=> H+ + Glycerophosphoglycerol + Myristic acid  (cytosol)
   Genes: XM38_RS06830

71. Lysophospholipase L1 (2-acylglycerophosphoglycerol, n-C18:1) (periplasm), EC 3.1.1.5
   H2O + 1-Acyl-sn-glycero-3-phosphoglycerol octadec-11-enoyl <=> H+ + Glycerophosphoglycerol + octadecenoate  (cytosol)
   Genes: XM38_RS06830

72. Lysophospholipase L2 (2-acylglycerophosphoglycerol, n-C16:1), EC 3.1.1.5
   H2O + 2-Acyl-sn-glycero-3-phosphoglycerol hexadec-9-enoyl <=> H+ + Glycerophosphoglycerol + hexadecenoate  (cytosol)
   Genes: XM38_RS06830

73. Lysophospholipase L2 (2-acylglycerophosphoethanolamine, n-C16:1), EC 3.1.1.5
   H2O + 2-Acyl-sn-glycero-3-phosphoethanolamine hexadec-9-enoyl <=> H+ + Glycerophosphoethanolamine + hexadecenoate  (cytosol)
   Genes: XM38_RS06830

74. Lysophospholipase L1 (2-acylglycerophosphoethanolamine, n-C14:1) (periplasm), EC 3.1.1.5
   H2O + 1-Acyl-sn-glycero-3-phosphoethanolamine tetradec-7-enoyl <=> H+ + Glycerophosphoethanolamine + tetradecenoate  (cytosol)
   Genes: XM38_RS06830

75. 1-tetradec-7-enoyl-sn-glycerol 3-phosphate O-acyltransferase (n-C14:1), EC 2.3.1.51
   H+ + Tetradecenoyl-ACP + 1-tetradec-7-enoyl-sn-glycerol 3-phosphate => ACP + 1,2-ditetradec-7-enoyl-sn-glycerol 3-phosphate  (cytosol)
   Genes: XM38_RS13855 and XM38_RS17925

76. diacylglycerol kinase (n-C14:1), EC 2.7.1.107
   ATP + 1,2-Diacyl-sn-glycerol ditetradec-7-enoyl <=> ADP + 1,2-ditetradec-7-enoyl-sn-glycerol 3-phosphate  (cytosol)
   Genes: XM38_RS11800

77. CDP-diacylglycerol synthetase (n-C14:1), EC 2.7.7.41
   CTP + 1,2-ditetradec-7-enoyl-sn-glycerol 3-phosphate <=> PPi + H+ + CDP-1,2-ditetradec-7-enoylglycerol  (cytosol)
   Genes: XM38_RS24140

78. 1-octadecanoyl-sn-glycerol 3-phosphate O-acyltransferase (n-C18:0), EC 2.3.1.51
   2 H+ + Octadecanoyl-ACP + 1-octadecanoyl-sn-glycerol 3-phosphate => ACP + 1,2-dioctadecanoyl-sn-glycerol 3-phosphate  (cytosol)
   Genes: XM38_RS13855 and XM38_RS17925

79. CDP-diacylglycerol synthetase (n-C18:0), EC 2.7.7.41
   CTP + 1,2-dioctadecanoyl-sn-glycerol 3-phosphate <=> PPi + H+ + CDP-1,2-dioctadecanoylglycerol  (cytosol)
   Genes: XM38_RS24140

80. diacylglycerol kinase (n-C18:0), EC 2.7.1.107
   ATP + 1,2-Diacyl-sn-glycerol dioctadecanoyl <=> ADP + 1,2-dioctadecanoyl-sn-glycerol 3-phosphate  (cytosol)
   Genes: XM38_RS11800

81. sn-Glycero-3-phosphocholine glycerophosphohydrolase, EC 3.1.4.2, 3.1.4.46
   H2O + Glycerophosphocholine => H+ + Glycerol-3-phosphate + Choline  (cytosol)
   Genes: XM38_RS24695
   KEGG R01030

82. Lysophospholipase L2 (2-acylglycerophosphoglycerol, n-C14:1), EC 3.1.1.5
   H2O + 2-Acyl-sn-glycero-3-phosphoglycerol tetradec-7-enoyl => H+ + Glycerophosphoglycerol + tetradecenoate  (cytosol)
   Genes: XM38_RS06830

83. Lysophospholipase L2 (2-acylglycerophosphoethanolamine, n-C14:1), EC 3.1.1.5
   H2O + 2-Acyl-sn-glycero-3-phosphoethanolamine tetradec-7-enoyl => H+ + Glycerophosphoethanolamine + tetradecenoate  (cytosol)
   Genes: XM38_RS06830

84. Lysophospholipase L1 (2-acylglycerophosphoethanolamine, n-C18:0) (periplasm), EC 3.1.1.5
   H2O + H+ + L-2-Lysophosphatidylethanolamine => Glycerophosphoethanolamine + ocdca  (cytosol)
   Genes: XM38_RS06830

85. Lysophospholipase L2 (2-acylglycerophosphotidate, n-C14:1), EC 3.1.1.5
   H2O + 2-tetradec-7-enoyl-sn-glycerol 3-phosphate => 2 H+ + Glycerol-3-phosphate + tetradecenoate  (cytosol)
   Genes: XM38_RS06830

Genes: XM38_RS06830, XM38_RS13855, XM38_RS17925, XM38_RS11800, XM38_RS24140, XM38_RS24695, XM38_RS11085, XM38_RS23460, XM38_RS17910, XM38_RS08725, XM38_RS19730

Subsystem: Glycerophospholipid metabolism